One subsystem of AGORA2 Helicobacter pylori GAM119Bi, a genome-scale metabolic model of Helicobacter pylori GAM119Bi, version 2.01: 6 reactions and 8 genes.
Reactions are grouped by the subsystem they have in other AGORA2 strains.

- 3,4-Dihydroxymandelaldehyde + proton + Nicotinamide adenine dinucleotide - reduced ⇌ 3,4-Dihydroxyphenylethyleneglycol + Nicotinamide adenine dinucleotide in the cytoplasm. 3, 4-Dihydroxyphenylethyleneglycol:NAD+ Oxidoreductase (EC 1.1.1.1), encoded by WP_025453563.1 or HMPREF1400_RS04575 or HMPREF1400_RS10410.
- L-Arogenate + Nicotinamide adenine dinucleotide ⇌ Carbon dioxide + Nicotinamide adenine dinucleotide - reduced + L-tyrosine in the cytoplasm. Arogenate dehydrogenase (NAD+) (EC 1.3.1.43), encoded by 1159028.3.115_24.peg.
- 2-Oxoglutarate + L-tyrosine ⇌ 3-(4-hydroxyphenyl)pyruvate + L-glutamate in the cytoplasm. Tyrosine Transaminase (EC 2.6.1.1, 2.6.1.5, 2.6.1.57, 2.6.1.9), encoded by 1159028.3.1009_21.peg.
- Maleylpyruvate ⇌ 3-Fumarylpyruvate in the cytoplasm. 3-Maleylpyruvate cis-trans-isomerase, encoded by WP_025453528.1.
- Nicotinamide adenine dinucleotide + Prephenate → 3-(4-hydroxyphenyl)pyruvate + Carbon dioxide + Nicotinamide adenine dinucleotide - reduced in the cytoplasm. prephenate dehydrogenase (EC 1.3.1.12), encoded by 1159028.3.115_24.peg.
- Nicotinamide adenine dinucleotide phosphate + Prephenate → 3-(4-hydroxyphenyl)pyruvate + Carbon dioxide + Nicotinamide adenine dinucleotide phosphate - reduced in the cytoplasm. PrephenateNADP+ oxidoreductase(decarboxylating) (EC 1.3.1.13), encoded by HMPREF1400_RS07565 or WP_001937205.1.

Subsystem: Tyrosine metabolism